One subsystem of Path2Models BMID000000140956, a genome-scale metabolic model of Pseudomonas mendocina (strain NK-01): 3 reactions and 13 genes.
The model assigns no subsystems; reactions are grouped by the KEGG pathway of their KEGG reaction, so a group may be only a fragment of its pathway. Arrows are two-way because the pipeline did not curate directions.

reaction | equation | compartment | EC | gene rule | PMID
succinyl-CoA:acetoacetate CoA-transferase | acetoacetate + succinyl-CoA(5-) <=> acetoacetyl-CoA(4-) + succinate(2-) | intracellular | 2.8.3.5 | MDS_1191 or MDS_1192 | -
Acetyl-CoA:acetyl-CoA C-acetyltransferase | CoA + acetoacetyl-CoA(4-) <=> 2 acetyl-CoA(4-) | intracellular | 2.3.1.16, 2.3.1.9 | MDS_0849 or MDS_1190 or MDS_2115 or MDS_2683 or MDS_3526 or MDS_3963 or MDS_4125 | -
(S)-3-hydroxy-3-methylglutaryl-CoA acetoacetate-lyase (acetyl-CoA-forming) | acetoacetate + acetyl-CoA(4-) <=> (3S)-3-hydroxy-3-methylglutaryl-CoA(5-) | intracellular | 4.1.3.4 | MDS_2692 or MDS_3401 or MetaCyc_GIWS_2725_MONOMER or MetaCyc_GIWS_3452_MONOMER | -

Subsystem: Synthesis and degradation of ketone bodies